A KEGG organism pathway
Organism: Streptococcus suis TL13 (serotype 16) (Prokaryotes > Bacteria > Bacilli > Streptococcus)
Derived from the reference map by orthology, which does not show that the pathway is active here.

Reactions
  L-Tyrosine <=> 3-(4-Hydroxyphenyl)pyruvate. L-Tyrosine + 2-Oxoglutarate <=> 3-(4-Hydroxyphenyl)pyruvate + L-Glutamate (R00734, EC 2.6.1.9). Catalysed by histidinol-phosphate aminotransferase: hisC (TL13_0995).
  3,4-Dihydroxyphenylethyleneglycol <=> 3,4-Dihydroxymandelaldehyde. 3,4-Dihydroxyphenylethyleneglycol + NAD+ <=> 3,4-Dihydroxymandelaldehyde + NADH + H+ (R04880, EC 1.1.1.1). Catalysed by acetaldehyde dehydrogenase / alcohol dehydrogenase: adhP (TL13_0307); alcohol dehydrogenase, propanol-preferring: adhP (TL13_0306).

Name of this pathway: Tyrosine metabolism - Streptococcus suis TL13 (serotype 16)
KEGG pathway ssut00350
Class: Metabolism > Amino acid metabolism
